One subsystem of AGORA2 Enterococcus faecalis ERV65, a genome-scale metabolic model of Enterococcus faecalis ERV65, version 2.01: 13 reactions and 19 genes.

reaction | equation | compartment | EC | gene rule | PMID
1,4-beta-D-Glucan glucohydrolase | cellobiose + H2O -> 2 D-glucose | cytosol | 3.2.1.21 | HMPREF1337_RS10720 or WP_010715114.1 or HMPREF1337_RS16245 or HMPREF1337_RS16220 or HMPREF1337_RS17225 | -
D Glucose 1 phosphate D glucose 1 phosphate 6 phosphotransferase | 2 D-Glucose 1-phosphate + H+ <-> Alpha-D-Glucose 1,6-bisphosphate + D-glucose | cytosol | - | WP_002383566.1 or WP_002383690.1 | -
beta-glucosidase (methyl-alpha-D-glucoside) | H2O + alpha-Methyl-D-glucoside <-> D-glucose + methanol | cytosol | 3.2.1.21 | HMPREF1337_RS16220 or HMPREF1337_RS17225 or HMPREF1337_RS16245 or WP_010715114.1 or HMPREF1337_RS10720 | -
beta-glucosidase | H2O + beta-Methylglucoside <-> D-glucose + methanol | cytosol | 3.2.1.21 | HMPREF1337_RS16245 or WP_010715114.1 or HMPREF1337_RS10720 or HMPREF1337_RS17225 or HMPREF1337_RS16220 | -
Maltose phosphorylase | Maltose + phosphate <-> beta D-Glucose 1-phosphate + D-glucose | cytosol | 2.4.1.8 | (WP_010715073.1 or HMPREF1337_RS17545) and unknown gene | -
alpha,alpha-Trehalose:orthophosphate beta-D-glucosyltransferase | phosphate + Trehalose <-> beta D-Glucose 1-phosphate + D-glucose | cytosol | 2.4.1.64 | (HMPREF1337_RS17545 or WP_010715073.1) and unknown gene | -
Sucrose:sucrose 1F-beta-D-fructosyltransferase | 2 Sucrose <-> 1F-beta-D-Fructosylsucrose + D-glucose | cytosol | - | WP_002356538.1 or HMPREF1337_RS07110 | -
beta-fructofuranosidase | H2O + Sucrose 6-phosphate -> D-Fructose + D-Glucose 6-phosphate | cytosol | 3.2.1.26 | - | -
trehalose 6-phosphate:phosphate b-D-glucosyltransferase | phosphate + alpha,alpha-Trehalose 6-phosphate <-> D-Glucose 1-phosphate + D-Glucose 6-phosphate | cytosol | 2.4.1.216 | HMPREF1337_RS14010 | -
3 phospho D glyceroyl phosphate alpha D glucose 1 phosphate 6 phosphotransferase | 3-Phospho-D-glyceroyl phosphate + D-Glucose 1-phosphate -> 3-Phospho-D-glycerate + Alpha-D-Glucose 1,6-bisphosphate | cytosol | - | HMPREF1337_RS17095 | -
Alpha-Glucosidase | H2O + Maltose -> 2 D-glucose | cytosol | 3.2.1.20 | HMPREF1337_RS15685 or HMPREF1337_RS18340 | -
maltose-6-phosphate hydrolase | H2O + Maltose 6-phosphate -> D-Glucose 6-phosphate + D-glucose | cytosol | 3.2.1.122 | - | -
maltose O-acetyltransferase | Acetyl-CoA + Maltose <-> Acetyl-maltose + CoA | cytosol | 2.3.1.79 | WP_002383873.1 or HMPREF1337_RS17965 or HMPREF1337_RS09420 or HMPREF1337_RS06445 | -

Genes: HMPREF1337_RS10720, WP_010715114.1, HMPREF1337_RS16245, HMPREF1337_RS16220, HMPREF1337_RS17225, HMPREF1337_RS17095, WP_002383566.1, WP_002383690.1, HMPREF1337_RS15685, HMPREF1337_RS18340, WP_002383873.1, HMPREF1337_RS17965, HMPREF1337_RS09420, HMPREF1337_RS06445, WP_010715073.1, HMPREF1337_RS17545, WP_002356538.1, HMPREF1337_RS07110, HMPREF1337_RS14010

Subsystem: Starch and sucrose metabolism